Cardiolipin Biosynthesis CL(20:4(5Z,8Z,11Z,14Z)/18:2(9Z,12Z)/14:0/14:0) (SMP0324831)

Organism: Mus musculus
Category: Metabolite Pathway / Metabolic

Description
Cardiolipin (CL) is an important component of the inner mitochondrial membrane where it constitutes about 20% of the total lipid composition. It is essential for the optimal function of numerous enzymes that are involved in mitochondrial energy metabolism (Wikipedia). Cardiolipin biosynthesis occurs mainly in the mitochondria, but there also exists an alternative synthesis route for CDP-diacylglycerol that takes place in the endoplasmic reticulum. This second route may supplement this pathway. All membrane-localized enzymes are coloured dark green in the image. First, dihydroxyacetone phosphate (or glycerone phosphate) from glycolysis is used by the cytosolic enzyme glycerol-3-phosphate dehydrogenase [NAD(+)] to synthesize sn-glycerol 3-phosphate. Second, the mitochondrial outer membrane enzyme glycerol-3-phosphate acyltransferase esterifies an acyl-group to the sn-1 position of sn-glycerol 3-phosphate to form 1-acyl-sn-glycerol 3-phosphate (lysophosphatidic acid or LPA). Third, the enzyme 1-acyl-sn-glycerol-3-phosphate acyltransferase converts LPA into phosphatidic acid (PA or 1,2-diacyl-sn-glycerol 3-phosphate) by esterifying an acyl-group to the sn-2 position of the glycerol backbone. PA is then transferred to the inner mitochondrial membrane to continue cardiolipin synthesis. Fourth, magnesium-dependent phosphatidate cytidylyltransferase catalyzes the conversion of PA into CDP-diacylglycerol. Fifth, CDP-diacylglycerol--glycerol-3-phosphate 3-phosphatidyltransferase synthesizes phosphatidylglycerophosphate (PGP). Sixth, phosphatidylglycerophosphatase and protein-tyrosine phosphatase dephosphorylates PGP to form phosphatidylglycerol (PG). Last, cardiolipin synthase catalyzes the synthesis of cardiolipin by transferring a phosphatidyl group from a second CDP-diacylglycerol to PG. It requires a divalent metal cation cofactor.

Reactions among these elements
1. Dihydroxyacetone phosphate + NADH => Glycerol 3-phosphate + NAD; catalyst: Glycerol-3-phosphate dehydrogenase [NAD(+)], cytoplasmic (Gpd1)
2. Arachidonyl-CoA + Glycerol 3-phosphate => Coenzyme A + LysoPA(20:4(5Z,8Z,11Z,14Z)/0:0); catalyst: Glycerol-3-phosphate acyltransferase (Gpam)
3. LysoPA(20:4(5Z,8Z,11Z,14Z)/0:0) + Linoleoyl-CoA => PA(20:4(5Z,8Z,11Z,14Z)/18:2(9Z,12Z)) + Coenzyme A; catalyst: 1-Acyl-sn-glycerol-3-phosphate acyltransferase epsilon (Agpat5)
4. Cytidine triphosphate + PA(20:4(5Z,8Z,11Z,14Z)/18:2(9Z,12Z)) => Pyrophosphate + CDP-DG(20:4(5Z,8Z,11Z,14Z)/18:2(9Z,12Z)); catalyst: Phosphatidate cytidylyltransferase 2 (Cds2)
5. CDP-DG(20:4(5Z,8Z,11Z,14Z)/18:2(9Z,12Z)) + Glycerol 3-phosphate => PGP(20:4(5Z,8Z,11Z,14Z)/18:2(9Z,12Z)) + Cytidine monophosphate; catalyst: CDP-diacylglycerol--glycerol-3-phosphate 3-phosphatidyltransferase, mitochondrial (Pgs1)

Proteins
Glycerol-3-phosphate dehydrogenase [NAD(+)], cytoplasmic (Gpd1, P13707); Glycerol-3-phosphate dehydrogenase [NAD(+)], cytoplasmic (Gpd1, Q5DTS5); 1-Acyl-sn-glycerol-3-phosphate acyltransferase epsilon (Agpat5, Q9D1E8); 1-acyl-sn-glycerol-3-phosphate acyltransferase epsilon (Agpat5, Q8CGN6); Phosphatidate cytidylyltransferase 2 (Cds2, Q99L43); Phosphatidate cytidylyltransferase 2 (Cds2, Q6NSU1); CDP-diacylglycerol--glycerol-3-phosphate 3-phosphatidyltransferase, mitochondrial (Pgs1, Q8BHF7); CDP-diacylglycerol--glycerol-3-phosphate 3-phosphatidyltransferase, mitochondrial (Pgs1, Q8R4R7); Phosphatidylglycerophosphatase and protein-tyrosine phosphatase 1 (Ptpmt1, Q66GT5); Phosphatidylglycerophosphatase and protein-tyrosine phosphatase 1 (Ptpmt1, Q9D622); Glycerol-3-phosphate acyltransferase; Cardiolipin synthase

Genes in the diagram
Gpam, Crls1

Metabolites
Arachidonyl-CoA; CDP-DG(14:0/14:0); CDP-DG(20:4(5Z,8Z,11Z,14Z)/18:2(9Z,12Z)); Coenzyme A; Cytidine monophosphate; Cytidine triphosphate; Dihydroxyacetone phosphate; Glycerol 3-phosphate; Hydrogen Ion; Linoleoyl-CoA; LysoPA(20:4(5Z,8Z,11Z,14Z)/0:0); NAD; NADH; PA(20:4(5Z,8Z,11Z,14Z)/18:2(9Z,12Z)); PG(16:0/16:0); PGP(20:4(5Z,8Z,11Z,14Z)/18:2(9Z,12Z)); Phosphate; Pyrophosphate; Water

References
PMID 3027100, PMID 3755721, PMID 3015943, PMID 1721057, PMID 16682971, PMID 16141072